Starch and sucrose metabolism - Methanonatronarchaeum sp. AMET6-2
KEGG pathway meam00500
Organism: Methanonatronarchaeum sp. AMET6-2 (Prokaryotes > Archaea > Methanobacteriota > Methanonatronarchaeum)
Projected from a reference pathway through KEGG orthologs, so not all of it need apply to this organism.
Class: Metabolism > Carbohydrate metabolism

[Reactions]
D-Glucose 1-phosphate <=> D-Glucose 6-phosphate (R08639, EC 5.4.2.2). Catalysed by phosphomannomutase / phosphoglucomutase: glmM (MU439_01530).
D-Glucose 6-phosphate <=> D-Fructose 6-phosphate (R00771, EC 5.3.1.9). Catalysed by glucose/mannose-6-phosphate isomerase: MU439_04035.
